KBase model GCF_000018605.1: Inorganic Ion Transport and Metabolism
Organism: Petrotoga mobilis SJ95
6 reactions and 10 genes.
The model file names no subsystems; reactions are grouped by the subsystem or pathway that their identifiers have in BiGG, VMH, KEGG or MetaCyc, so a group may be only a fragment of its pathway.

1. Cadmium-translocating P-type ATPase, EC 3.6.3.3, 3.6.3.46, 3.A.3.-.-
   H2O [cytosol] + ATP [cytosol] + Cd2+ [cytosol] -> ADP [cytosol] + Phosphate [cytosol] + H+ [cytosol] + Cd2+ [extracellular space]
   Genes: PMOB_RS03695 and PMOB_RS09645

2. iron (II) transport via ABC system
   H2O [cytosol] + ATP [cytosol] + Fe2+ [extracellular space] -> ADP [cytosol] + Phosphate [cytosol] + H+ [cytosol] + Fe2+ [cytosol]
   Genes: PMOB_RS04995

3. phosphate-transporting ATPase, EC 3.6.3.27, 3.A.1.7.-, 7.3.2.1
   H2O [cytosol] + ATP [cytosol] + Phosphate [extracellular space] <-> ADP [cytosol] + 2 Phosphate [cytosol] + H+ [cytosol]
   Genes: PMOB_RS09930 and PMOB_RS09935 and PMOB_RS09920 and PMOB_RS09925

4. zinc transport via ABC system, EC 3.A.1.15.-, 7.2.2.s
   H2O [cytosol] + ATP [cytosol] + Zn2+ [extracellular space] -> ADP [cytosol] + Phosphate [cytosol] + Zn2+ [cytosol] + H+ [cytosol]
   Genes: PMOB_RS05115 and PMOB_RS05120 and PMOB_RS05110

5. ATP phosphohydrolase (ferric-ion-transporting), EC 3.6.3.30, 7.2.2.e
   H2O [cytosol] + ATP [cytosol] + fe3 [extracellular space] -> ADP [cytosol] + Phosphate [cytosol] + H+ [cytosol] + fe3 [cytosol]

6. Mercury (Hg+2) ABC transporter
   H2O [cytosol] + ATP [cytosol] + Hg2+ [cytosol] -> ADP [cytosol] + Phosphate [cytosol] + H+ [cytosol] + Hg2+ [extracellular space]
   Genes: PMOB_RS03695 and PMOB_RS09645

Genes: PMOB_RS03695, PMOB_RS09645, PMOB_RS04995, PMOB_RS09930, PMOB_RS09935, PMOB_RS09920, PMOB_RS09925, PMOB_RS05115, PMOB_RS05120, PMOB_RS05110